# De Novo Triacylglycerol Biosynthesis TG(15:0/22:2(13Z,16Z)/20:0) (SMP0151639)

Organism: Bos taurus
Category: Metabolite Pathway / Metabolic
Propagated by homology from SMP0017383

## Description
A triglyceride (TG, triacylglycerol, TAG, or triacylglyceride) is an ester derived from glycerol and three fatty acids. Triglycerides are the main constituents of body fat in humans and other animals, as well as vegetable fat. They are also present in the blood to enable the bidirectional transference of adipose fat and blood glucose from the liver, and are a major component of human skin oils. (Wikipedia) De novo biosynthesis of triglycerides is also known as the phosphatidic acid pathway, and it is mainly associated with the liver and adipose tissue. All membrane-localized enzymes are coloured dark green in the image. First, dihydroxyacetone phosphate (or glycerone phosphate) from glycolysis is used by the cytosolic enzyme glycerol-3-phosphate dehydrogenase [NAD(+)] to synthesize sn-glycerol 3-phosphate. Second, the mitochondrial outer membrane enzyme glycerol-3-phosphate acyltransferase esterifies an acyl-group to the sn-1 position of sn-glycerol 3-phosphate to form 1-acyl-sn-glycerol 3-phosphate (lysophosphatidic acid or LPA). The next three steps are localized to the endoplasmic reticulum membrane. The enzyme 1-acyl-sn-glycerol-3-phosphate acyltransferase converts LPA into phosphatidic acid (1,2-diacyl-sn-glycerol 3-phosphate) by esterifying an acyl-group to the sn-2 position of the glycerol backbone. Next, magnesium-dependent phosphatidate phosphatase catalyzes the conversion of phosphatidic acid into diacylglycerol. Last, the enzyme diacylglycerol O-acyltransferase synthesizes triacylglycerol from diacylglycerol and a fatty acyl-CoA.

## Reactions among these elements
1. Dihydroxyacetone phosphate + NADH => Glycerol 3-phosphate + NAD; catalyst: Glycerol-3-phosphate dehydrogenase [NAD(+)], cytoplasmic (GPD1)
2. Pentadecanoyl-CoA + Glycerol 3-phosphate => Coenzyme A + LysoPA(15:0/0:0); catalyst: Glycerol-3-phosphate acyltransferase (GNPAT), glycerol-3-phosphate acyltransferase
3. LysoPA(15:0/0:0) + Docosadienoyl-CoA => Coenzyme A + PA(15:0/22:2(13Z,16Z)); catalyst: 1-Acyl-sn-glycerol-3-phosphate acyltransferase (AGPAT1)
4. PA(15:0/22:2(13Z,16Z)) + Water => DG(15:0/22:2(13Z,16Z)/0:0) + Phosphate; catalyst: Phosphatidate phosphatase
5. DG(15:0/22:2(13Z,16Z)/0:0) + Eicosanoyl-CoA => TG(15:0/22:2(13Z,16Z)/20:0) + Coenzyme A; catalyst: Diacylglycerol O-acyltransferase

## Proteins
Glycerol-3-phosphate dehydrogenase [NAD(+)], cytoplasmic (GPD1, Q5EA88)

## Metabolites
Coenzyme A; DG(15:0/22:2(13Z,16Z)/0:0); Dihydroxyacetone phosphate; Docosadienoyl-CoA; Eicosanoyl-CoA; Glycerol 3-phosphate; Hydrogen Ion; LysoPA(15:0/0:0); NAD; NADH; PA(15:0/22:2(13Z,16Z)); Pentadecanoyl-CoA; Phosphate; TG(15:0/22:2(13Z,16Z)/20:0); Water

## References
PMID 16305752, PMID 16276094, PMID 11860120, PMID 19393038, PMID 11827942, PMID 12077321